Cardiolipin Biosynthesis CL(a-13:0/16:0/16:0/19:0) (SMP0234629)

Organism: Homo sapiens
Category: Metabolite Pathway / Metabolic

Reactions among these elements:
1. Dihydroxyacetone phosphate + NADH => Glycerol 3-phosphate + NAD; catalysed by Glycerol-3-phosphate dehydrogenase [NAD(+)], cytoplasmic (GPD1)
2. Anteisotridecanoyl-CoA + Glycerol 3-phosphate => Coenzyme A + LysoPA(a-13:0/0:0); catalysed by Glycerol-3-phosphate acyltransferase (GPAM)

Proteins:
Glycerol-3-phosphate dehydrogenase [NAD(+)], cytoplasmic (GPD1, P21695); 1-Acyl-sn-glycerol-3-phosphate acyltransferase epsilon (AGPAT5, Q9NUQ2); Phosphatidate cytidylyltransferase 2 (CDS2, O95674); CDP-diacylglycerol--glycerol-3-phosphate 3-phosphatidyltransferase, mitochondrial (PGS1, Q32NB8); Phosphatidylglycerophosphatase and protein-tyrosine phosphatase 1 (PTPMT1, Q8WUK0); Cardiolipin synthase (CRLS1, Q9UJA2); Glycerol-3-phosphate acyltransferase

Genes in the diagram:
GPAM

Metabolites:
Anteisotridecanoyl-CoA; Coenzyme A; Cytidine monophosphate; Cytidine triphosphate; Dihydroxyacetone phosphate; Glycerol 3-phosphate; Hydrogen Ion; LysoPA(a-13:0/0:0); NAD; NADH; PG(16:0/16:0); Phosphate; Pyrophosphate; Water

Summary:
Cardiolipin (CL) is an important component of the inner mitochondrial membrane where it constitutes about 20% of the total lipid composition. It is essential for the optimal function of numerous enzymes that are involved in mitochondrial energy metabolism (Wikipedia). Cardiolipin biosynthesis occurs mainly in the mitochondria, but there also exists an alternative synthesis route for CDP-diacylglycerol that takes place in the endoplasmic reticulum. This second route may supplement this pathway. All membrane-localized enzymes are coloured dark green in the image. First, dihydroxyacetone phosphate (or glycerone phosphate) from glycolysis is used by the cytosolic enzyme glycerol-3-phosphate dehydrogenase [NAD(+)] to synthesize sn-glycerol 3-phosphate. Second, the mitochondrial outer membrane enzyme glycerol-3-phosphate acyltransferase esterifies an acyl-group to the sn-1 position of sn-glycerol 3-phosphate to form 1-acyl-sn-glycerol 3-phosphate (lysophosphatidic acid or LPA). Third, the enzyme 1-acyl-sn-glycerol-3-phosphate acyltransferase converts LPA into phosphatidic acid (PA or 1,2-diacyl-sn-glycerol 3-phosphate) by esterifying an acyl-group to the sn-2 position of the glycerol backbone. PA is then transferred to the inner mitochondrial membrane to continue cardiolipin synthesis. Fourth, magnesium-dependent phosphatidate cytidylyltransferase catalyzes the conversion of PA into CDP-diacylglycerol. Fifth, CDP-diacylglycerol--glycerol-3-phosphate 3-phosphatidyltransferase synthesizes phosphatidylglycerophosphate (PGP). Sixth, phosphatidylglycerophosphatase and protein-tyrosine phosphatase dephosphorylates PGP to form phosphatidylglycerol (PG). Last, cardiolipin synthase catalyzes the synthesis of cardiolipin by transferring a phosphatidyl group from a second CDP-diacylglycerol to PG. It requires a divalent metal cation cofactor.

References:
PMID 16678169, PMID 21173190, PMID 22409430, PMID 16460752, PMID 24549054, PMID 7772607, PMID 14702039, PMID 17974005